Aminosugar metabolism in Clostridioides difficile ATCC 9689
Subsystem of AGORA2 Clostridioides difficile ATCC 9689, a genome-scale metabolic model of Clostridioides difficile ATCC 9689, version 2.01. It holds 14 reactions and 22 genes.

1. N-Acetylneuraminate lyase (ACNML), EC 4.1.3.3
   N-acetylneuraminate → N-acetyl-D-mannosamine + Pyruvate  (cytosol)
   Genes: (KNZ77_RS10975 or M018_RS0100845) or (M018_RS0100845 or KNZ77_RS10975)
   Rhea 23299; KEGG R01811; MetaNetX MNXR95296

2. N-Acetyl-D-Mannosamine Kinase (AMANK), EC 2.7.1.60
   N-acetyl-D-mannosamine + ATP → N-acetyl-D-mannosamine 6-phosphate(2-) + ADP + H+  (cytosol)
   Genes: M018_RS0100825
   Rhea 25256; KEGG R02705; MetaNetX MNXR95805

3. N-acetylmannosamine 6-phosphate epimerase (AMANAPEr), EC 5.1.3.9
   N-acetyl-D-mannosamine 6-phosphate(2-) ⇌ N-acetyl-D-glucosamine 6-phosphate(2-)  (cytosol)
   Genes: KNZ77_RS10980 or M018_RS0100850
   MetaNetX MNXR81674

4. Phosphoacetylglucosamine Mutase (ACGAMPM), EC 5.4.2.3
   N-acetyl-D-glucosamine 6-phosphate(2-) ⇌ N-Acetyl-D-glucosamine 1-phosphate  (cytosol)
   Genes: M018_RS0107815 or WP_003438158.1
   MetaNetX MNXR95250

5. UDP-N-Acetylglucosamine Diphosphorylase (UAGDP), EC 2.7.7.23
   N-Acetyl-D-glucosamine 1-phosphate + H+ + UTP → Diphosphate + UDP-N-acetyl-alpha-D-glucosamine(2-)  (cytosol)
   Genes: 1121308.3.1352_5_4.peg
   MetaNetX MNXR105033

6. UDP-N-acetylglucosamine 2-epimerase (UAG2E), EC 5.1.3.14
   UDP-N-acetyl-alpha-D-glucosamine(2-) ⇌ UDP-N-acetyl-D-mannosamine  (cytosol)
   Genes: M018_RS0117660 or wecB
   MetaNetX MNXR55976

7. beta-1,4-N-acetylmannosaminyltransferase (UACMAMAT), EC 2.4.1.187
   UDP-N-acetyl-D-mannosamine + Undecaprenyl diphospho N-acetyl-glucosamine ⇌ N-Acetyl-beta-D-mannosaminyl-1,4-N-acetyl-D- glucosaminyldiphosphoundecaprenol + H+ + UDP  (cytosol)
   MetaNetX MNXR71097

8. UDP-N-acetyl-D-glucosamine 2-epimerase (Hydrolysis) (UAG2EMA), EC 3.2.1.183, 5.1.3.14, 5.1.3.7
   H2O + UDP-N-acetyl-alpha-D-glucosamine(2-) ⇌ N-acetyl-D-mannosamine + H+ + UDP  (cytosol)
   Genes: M018_RS0117660 or wecB
   KEGG R00414; MetaNetX MNXR105025

9. UDP-N-Acetylglucosamine 4-Epimerase (UAG4E), EC 5.1.3.7
   UDP-N-acetyl-alpha-D-glucosamine(2-) ⇌ UDP-N-acetyl-D-galactosamine(2-)  (cytosol)
   Genes: M018_RS0103325 or galE
   MetaNetX MNXR55978

10. UDP-N-acetylglucosamine 1-carboxyvinyltransferase (EC 2.5.1.7) (UAGCVT_r)
   Phosphoenolpyruvate + UDP-N-acetyl-alpha-D-glucosamine(2-) ⇌ phosphate + UDP-N-acetyl-3-O-(1-carboxyvinyl)-D-glucosamine  (cytosol)
   Genes: murA or M018_RS0111125
   MetaNetX MNXR55980

11. N-Acetylglucosamine-6-Phosphate Deacetylase (AGDC), EC 3.5.1.25
   N-acetyl-D-glucosamine 6-phosphate(2-) + H2O → Acetate + D-Glucosamine 6-phosphate  (cytosol)
   Genes: M018_RS0112185 or WP_021416959.1 or WP_009895956.1 or M018_RS0117545
   Rhea 22939; KEGG R02059; MetaNetX MNXR95528

12. Glucosamine-6-Phosphate Deaminase (G6PDA), EC 3.5.99.6
   D-Glucosamine 6-phosphate + H2O → D-Fructose 6-phosphate + Ammonium  (cytosol)
   Genes: M018_RS0117550 or nagB
   Rhea 12175; KEGG R00765; MetaNetX MNXR99905

13. Glutamine-Fructose-6-Phosphate Transaminase (GF6PTA), EC 2.6.1.16
   D-Fructose 6-phosphate + L-glutamine → D-Glucosamine 6-phosphate + L-glutamate  (cytosol)
   Genes: 1121308.3.1506.peg or 1121308.3.1743.peg
   MetaNetX MNXR100107

14. UDPglucosamine 4-epimerase (G4E)
   UDP-glucosamine ⇌ UDP-galactosamine  (cytosol)
   Genes: galE or M018_RS0103325